Glycerophospholipid metabolism in Clostridium sp. CAG:417
Subsystem of 1262804.0 (lanl/friendlyNets), a genome-scale metabolic model of Clostridium sp. CAG:417. It holds 5 reactions and 2 genes.
The model file names no subsystems; reactions are grouped by the subsystem or pathway that their identifiers have in BiGG, VMH, KEGG or MetaCyc, so a group may be only a fragment of its pathway.

reaction | equation | compartment | EC | gene rule | PMID
sn-Glycero-3-phosphocholine glycerophosphohydrolase | Glycerophosphocholine + H2O → Choline + H+ + Glycerol-3-phosphate | cytosol | 3.1.4.2, 3.1.4.46 | CDC61873.1 | -
sn-Glycerol-3-phosphate:NADP+ 2-oxidoreductase | NADP + Glycerol-3-phosphate ⇌ Glycerone-phosphate + NADPH + H+ | cytosol | 1.1.1.94 | CDC62437.1 | -
sn-Glycerol-3-phosphate:NAD+ 2-oxidoreductase | NAD + Glycerol-3-phosphate ⇌ NADH + H+ + Glycerone-phosphate | cytosol | 1.1.1.8, 1.1.1.94 | CDC62437.1 | -
CDPglycerol phosphoglycerohydrolase | CMP + 2 H+ + Glycerol-3-phosphate → H2O + CDPglycerol | cytosol | 3.6.1.16 | - | -
sn-Glycero-3-phosphoethanolamine glycerophosphohydrolase | Glycerophosphoethanolamine + H2O → Aminoethanol + H+ + Glycerol-3-phosphate | cytosol | 3.1.4.2, 3.1.4.46 | CDC61873.1 | -